Xylene degradation in Sinorhizobium meliloti (strain SM11)
Subsystem of Path2Models BMID000000142306, a genome-scale metabolic model of Sinorhizobium meliloti (strain SM11). It holds 2 reactions and 8 genes.
The model assigns no subsystems; reactions are grouped by the KEGG pathway of their KEGG reaction, so a group may be only a fragment of its pathway. Arrows are two-way because the pipeline did not curate directions.

- H(+) + NADH(2-) + dioxygen + p-cumate <-> cis-5,6-dihydroxy-4-isopropylcyclohexa-1,3-dienecarboxylate + NAD(+) in the intracellular. R05247 (EC 1.13.11.-, 1.14.12.-), encoded by SM11_chr0445 or SM11_chr2681 or SM11_pC1391 or SM11_pC1393 or SM11_pD0989 or SM11_pD0990.
- 2-Hydroxy-5-methyl-cis,cis-muconate <-> 5-methyl-2-oxo-3-hexene-1,6-dioate in the intracellular. 2-Hydroxy-5-methyl-cis,cis-muconate 2-Oxo-5-methyl-cis-muconate isomerase (EC 5.3.2.-), encoded by SM11_chr1360 or SM11_pD1402.

Genes: SM11_chr0445, SM11_chr2681, SM11_pC1391, SM11_pC1393, SM11_pD0989, SM11_pD0990, SM11_chr1360, SM11_pD1402